Serine and glycine biosynthesis in Homo sapiens
Subsystem of S1SBMLmodel (MolecularBioinformatics/NAD-GSMM), a genome-scale metabolic model of Homo sapiens. It holds 5 reactions and 5 genes.

1. PGCD 3-Phospho-D-glycerate + NAD+ --> 3-Phosphonooxypyruvate + NADH + H+, EC 1.1.1.95
   3-Phospho-D-glycerate + NAD ⇌ 3-Phosphonooxypyruvate + H + NADH  (unknownCompartment1)
   Genes: PHGDH

2. PSERT 3-Phosphonooxypyruvate + L-Glutamate --> O-Phospho-L-serine + 2-Oxoglutarate, EC 2.6.1.52
   3-Phosphonooxypyruvate + L-Glutamate ⇌ 2-Oxoglutarate + O-Phospho-L-serine  (unknownCompartment1)
   Genes: PSAT1

3. PSP L O-Phospho-L-serine + H2O --> L-Serine + Orthophosphate, EC 3.1.3.3
   H2O + O-Phospho-L-serine → Orthophosphate + L-Serine  (unknownCompartment1)
   Genes: PSPH

4. GHMT2r Tetrahydrofolate + L-Serine --> 5,10-Methylenetetrahydrofolate + Glycine + H2O, EC 2.1.2.1
   L-Serine + Tetrahydrofolate ⇌ Glycine + H2O + 5,10-Methylenetetrahydrofolate  (unknownCompartment1)
   Genes: SHMT1

5. GHMT2rm Tetrahydrofolate + L-Serine --> 5,10-Methylenetetrahydrofolate + Glycine + H2O, EC 2.1.2.1
   L-Serine + Tetrahydrofolate ⇌ Glycine + H2O + 5,10-Methylenetetrahydrofolate  (unknownCompartment2)
   Genes: SHMT2